Purine metabolism in Bifidobacterium sp. UBA6881
Subsystem of 1946109.0 (lanl/friendlyNets), a genome-scale metabolic model of Bifidobacterium sp. UBA6881. It holds 49 reactions and 38 genes.
The model file names no subsystems; reactions are grouped by the subsystem or pathway that their identifiers have in BiGG, VMH, KEGG or MetaCyc, so a group may be only a fragment of its pathway.

- XTP + H2O → XMP + PPi + 2 H+ in the cytosol. XTP pyrophosphohydrolase (EC 3.6.1.-, 3.6.1.19, 3.6.1.66), encoded by WP_267451042.1.
- H2O + ATP + L-Glutamine + XMP → PPi + AMP + L-Glutamate + 3 H+ + GMP in the cytosol. Xanthosine-5'-phosphate:L-glutamine amido-ligase (AMP-forming) (EC 6.3.5.2), encoded by WP_267450169.1 or WP_267450169.1.
- GMP + H2O → Guanosine + Phosphate in the cytosol. Guanosine 5'-monophosphate phosphohydrolase (EC 3.1.3.5), encoded by WP_267450141.1.
- H2O + Guanosine ⇌ D-Ribose + Guanine in the cytosol. Guanosine ribohydrolase (EC 3.2.2.1, 3.2.2.8), encoded by WP_220236966.1 or WP_220236534.1 or WP_267451118.1.
- Adenosine + H2O ⇌ D-Ribose + Adenine in the cytosol. Adenosine ribohydrolase (EC 3.2.2.1, 3.2.2.7, 3.2.2.8), encoded by WP_267450016.1 or WP_267451118.1.
- Xanthosine + H2O ⇌ XAN + D-Ribose in the cytosol. Xanthosine ribohydrolase (EC 3.2.2.1, 3.2.2.8), encoded by WP_220236966.1 or WP_220236534.1 or WP_267451118.1.
- H2O + Inosine ⇌ D-Ribose + HYXN in the cytosol. Inosine ribohydrolase (EC 3.2.2.1, 3.2.2.2, 3.2.2.8), encoded by WP_267450016.1 or WP_220236966.1 or WP_220236534.1 or WP_267451118.1.
- PRPP + HYXN → IMP + PPi + H+ in the cytosol. IMP:diphosphate phospho-D-ribosyltransferase (EC 2.4.2.8), encoded by WP_110425672.1.
- GTP + L-Aspartate + IMP → Phosphate + GDP + 2 H+ + Adenylosuccinate in the cytosol. IMP:L-aspartate ligase (GDP-forming) (EC 6.3.4.4), encoded by WP_220236532.1.
- Adenylosuccinate ⇌ Fumarate + AMP in the cytosol. N6-(1,2-dicarboxyethyl)AMP AMP-lyase (fumarate-forming) (EC 4.3.2.2), encoded by WP_267450069.1 or WP_267450069.1.
- SAICAR ⇌ H+ + Fumarate + AICAR in the cytosol. 1-(5'-Phosphoribosyl)-5-amino-4-(N-succinocarboxamide)-imidazole AMP-lyase (EC 4.3.2.2), encoded by WP_267450069.1.
- AICAR + PPi + H+ ⇌ 5-Amino-4-imidazolecarboxyamide + PRPP in the cytosol. 1-(5'-Phosphoribosyl)-5-amino-4-imidazolecarboxamide:pyrophosphate phosphoribosyltransferase (EC 2.4.2.7), encoded by WP_267450239.1.
- PRPP + Adenine → PPi + AMP + H+ in the cytosol. AMP:diphosphate phospho-D-ribosyltransferase (EC 2.4.2.7, 2.4.2.8), encoded by WP_267450239.1.
- H2O + L-Glutamine + PRPP → 5-Phosphoribosylamine + PPi + L-Glutamate + H+ in the cytosol. 5-phosphoribosylamine:diphosphate phospho-alpha-D-ribosyltransferase (glutamate-amidating) (EC 2.4.2.14), encoded by WP_267450034.1.
- ATP + Glycine + 5-Phosphoribosylamine → GAR + ADP + Phosphate + H+ in the cytosol. 5-Phospho-D-ribosylamine:glycine ligase (ADP-forming) (EC 6.3.4.13), encoded by WP_267450032.1.
- Guanine + PRPP → PPi + H+ + GMP in the cytosol. GMP:diphosphate 5-phospho-alpha-D-ribosyltransferase (EC 2.4.2.22, 2.4.2.7, 2.4.2.8), encoded by WP_110425672.1.
- ATP + H+ + GMP ⇌ ADP + GDP in the cytosol. ATP:GMP phosphotransferase (EC 2.7.4.8), encoded by WP_220237437.1.
- PRPP + XAN → PPi + H+ + XMP in the cytosol. XMP:pyrophosphate phosphoribosyltransferase (EC 2.4.2.22, 2.4.2.8), encoded by WP_267450180.1.
- H2O + XMP → Phosphate + Xanthosine in the cytosol. Xanthosine 5'-phosphate phosphohydrolase (EC 3.1.3.5), encoded by WP_267450141.1.
- H2O + NAD + IMP ⇌ NADH + H+ + XMP in the cytosol. IMP:NAD+ oxidoreductase (EC 1.1.1.205), encoded by WP_220236177.1 or WP_220237270.1.
- 10-Formyltetrahydrofolate + AICAR ⇌ Tetrahydrofolate + FAICAR in the cytosol. 10-Formyltetrahydrofolate:5'-phosphoribosyl-5-amino-4-imidazolecarboxamide formyltransferase (EC 2.1.2.3), encoded by WP_267450243.1.
- H2O + IMP ⇌ FAICAR in the cytosol. IMP 1,2-hydrolase (decyclizing) (EC 2.1.2.3, 3.5.4.10), encoded by WP_267450243.1.
- H2O + IMP → Inosine + Phosphate in the cytosol. Inosine 5'-monophosphate phosphohydrolase (EC 3.1.3.5, 3.1.3.99), encoded by WP_267450141.1.
- Guanosine 3',5'-bis(diphosphate) + H2O → GDP + PPi in the cytosol. guanosine-3',5'-bis(diphosphate) 3'-diphosphohydrolase (EC 3.1.7.2), encoded by WP_267450331.1.
- ITP + H2O → PPi + 2 H+ + IMP in the cytosol. Inosine 5'-triphosphate pyrophosphohydrolase (EC 3.6.1.-, 3.6.1.19, 3.6.1.8), encoded by WP_267451042.1.
- ATP + AMP + H+ ⇌ 2 ADP in the cytosol. ATP:AMP phosphotransferase (EC 2.7.4.3), encoded by WP_267450833.1.
- dGMP + H2O → Deoxyguanosine + Phosphate in the cytosol. 2'-Deoxyguanosine 5'-monophosphate phosphohydrolase (EC 3.1.3.5), encoded by WP_267450141.1.
- GTP + trdrd → H2O + dGTP + trdox in the cytosol. 2'-Deoxyguanosine 5'-triphosphate:oxydized-thioredoxin 2'-oxidoreductase (EC 1.17.4.2), encoded by WP_258561586.1.
- dGTP + Pyruvate ⇌ dGDP + Phosphoenolpyruvate + H+ in the cytosol. dGTP:pyruvate 2-O-phosphotransferase (EC 2.7.1.40), encoded by WP_220235948.1.
- Pyruvate + dATP ⇌ Phosphoenolpyruvate + H+ + dADP in the cytosol. dATP:pyruvate 2-O-phosphotransferase (EC 2.7.1.40), encoded by WP_220235948.1.
- dAMP + ATP + H+ ⇌ ADP + dADP in the cytosol. ATP:dAMP phosphotransferase (EC 2.7.4.11, 2.7.4.3), encoded by WP_267450833.1.
- ATP + H+ + dGMP ⇌ ADP + dGDP in the cytosol. ATP:(d)GMP phosphotransferase (EC 2.7.4.12, 2.7.4.8), encoded by WP_220237437.1.
- AppppA + H2O ⇌ ATP + AMP + H+ in the cytosol. P1,P4-bis(5'-adenosyl)-tetraphosphate adenylohydrolase (EC 3.6.1.17, 3.6.1.61), encoded by WP_267451167.1.
- ADPribose + H2O → AMP + 2 H+ + ribose-5-phosphate in the cytosol. ADPribose ribophosphohydrolase (EC 3.6.1.-, 3.6.1.13, 3.6.1.21), encoded by WP_220237420.1 or WP_267450160.1.
- ADP + trdrd → H2O + dADP + trdox in the cytosol. 2'-Deoxyadenosine 5'-diphosphate:oxidized-thioredoxin 2'-oxidoreductase (EC 1.17.4.1), encoded by (WP_220236288.1 or WP_267450885.1) and (WP_220236291.1 or WP_220236290.1) and WP_267450814.1.
- Pyruvate + GTP → GDP + Phosphoenolpyruvate + H+ in the cytosol. GTP:pyruvate 2-O-phosphotransferase (EC 2.7.1.40), encoded by WP_220235948.1.
- ATP + GTP → Guanosine 5'-triphosphate,3'-diphosphate + AMP + 2 H+ in the cytosol. ATP:GTP 3'-diphosphotransferase (EC 2.7.6.5), encoded by WP_220237136.1 or WP_267450331.1.
- ATP → cAMP + PPi + H+ in the cytosol. ATP diphosphate-lyase (cyclizing; 3',5'-cyclic-AMP-forming) (EC 4.6.1.1), encoded by WP_267457937.1.
- N-Formyl-GAR + H2O + ATP + L-Glutamine → ADP + Phosphate + L-Glutamate + H+ + 5'-Phosphoribosylformylglycinamidine in the cytosol. 5'-Phosphoribosylformylglycinamide:L-glutamine amido-ligase (ADP-forming) (EC 6.3.5.3), encoded by WP_267450035.1 and WP_267450035.1.
- 5'-Phosphoribosylformylglycinamidine + ATP → AIR + ADP + Phosphate + H+ in the cytosol. 2-(Formamido)-N1-(5-phosphoribosyl)acetamidine cyclo-ligase (ADP-forming) (EC 6.3.3.1), encoded by WP_267450033.1.
- ATP + H2CO3 + AIR → ADP + Phosphate + H+ + 5-phosphoribosyl-5-carboxyaminoimidazole in the cytosol. 5-amino-1-(5-phospho-D-ribosyl)imidazole:carbon-dioxide ligase (ADP-forming) (EC 6.3.4.18), encoded by WP_267450026.1.
- 5-phosphoribosyl-5-carboxyaminoimidazole ⇌ 5'-Phosphoribosyl-4-carboxy-5-aminoimidazole in the cytosol. 5-carboxyamino-1-(5-phospho-D-ribosyl)imidazole carboxymutase (EC 5.4.99.18), encoded by WP_267450025.1.
- 5'-Phosphoribosyl-4-carboxy-5-aminoimidazole + ATP + L-Aspartate → SAICAR + ADP + Phosphate + H+ in the cytosol. 1-(5-Phosphoribosyl)-5-amino-4-carboxyimidazole:L-aspartate ligase (ADP-forming) (EC 6.3.2.6), encoded by WP_220236111.1.
- H2O + dAMP → Deoxyadenosine + Phosphate in the cytosol. 2'-Deoxyadenosine 5'-monophosphate phosphohydrolase (EC 3.1.3.5), encoded by WP_267450141.1.
- GDP + trdrd → H2O + dGDP + trdox in the cytosol. 2'-Deoxyguanosine 5'-diphosphate:oxidized-thioredoxin 2'-oxidoreductase (EC 1.17.4.1), encoded by ((WP_220236288.1 or WP_267450885.1) and (WP_220236291.1 or WP_220236290.1) and WP_267450814.1) or WP_220236906.1.
- dITP + H2O → dIMP + PPi + 2 H+ in the cytosol. 2'-Deoxyinosine-5'-triphosphate pyrophosphohydrolase (EC 3.6.1.-, 3.6.1.19), encoded by WP_267451042.1.
- ATP + trdrd → H2O + dATP + trdox in the cytosol. 2'-Deoxyadenosine 5'-triphosphate:oxydized-thioredoxin 2'-oxidoreductase (EC 1.17.4.2), encoded by WP_258561586.1.
- 5-Hydroxy-2-oxo-4-ureido-2,5-dihydro-1H-imidazole-5-carboxylate → (R)-Allantoin + CO2 in the cytosol. rxn04457, no gene assigned.
- ATP + GDP → ADP + GTP in the cytosol. ATP:GDP phosphotransferase (EC 2.7.4.6), no gene assigned.

Genes: WP_110425672.1, WP_267450069.1, WP_267450239.1, WP_267451042.1, WP_267450331.1, WP_267450833.1, WP_267450141.1, WP_220235948.1, WP_267450169.1, WP_258561586.1, WP_267450016.1, WP_267451118.1, WP_220236966.1, WP_220236534.1, WP_267450034.1, WP_220236532.1, WP_220237437.1, WP_267451167.1, WP_220236111.1, WP_267450180.1, WP_267450243.1, WP_267450025.1, WP_220237420.1, WP_267450160.1, WP_267450032.1, WP_220236288.1, WP_267450885.1, WP_220236291.1, WP_220236290.1, WP_267450814.1, WP_220237136.1, WP_267457937.1, WP_267450033.1, WP_220236177.1, WP_220237270.1, WP_267450035.1, WP_220236906.1, WP_267450026.1